Reactions with no subsystem in Helicobacter pylori BM012A
Subsystem of 1407462.3 (emmamglass/PATHGENN), a genome-scale metabolic model of Helicobacter pylori BM012A. It holds 79 reactions and 58 genes.
The model names genes by KEGG entries, such as jpo:G7058_10880. These are probably homologs, not this organism's own genes.

1. Acylphosphatase (rxn34191_c), EC 3.6.1.7
   1,3-Bisphospho-D-glycerate + H2O => 3-Phosphoglycerate + Phosphate + H+  (cytosol)
   Genes: jpo:G7058_10880

2. 4-(phosphonooxy)threonine:NAD oxidoreductase (rxn11663_c), EC 1.1.1.262
   NAD + 4-(Phosphonooxy)-threonine => NADH + CO2 + 3-Amino-2-oxopropyl phosphate  (cytosol)
   Genes: rhj:HZY79_12550 or hpy:HP1583

3. Malate Oxidase (rxn20161_c), EC 1.1.3.3
   O2 + L-Malate => H2O2 + Oxaloacetate  (cytosol)
   Genes: heb:U063_0429

4. Cytochrome C Oxidase (rxn33884_c), EC 1.7.2.1, 1.9.3.1
   4 Cytochrome c2+ + O2 + 4 H+ <=> 4 Cytochrome c3+ + 2 H2O  (cytosol)
   Genes: gim:F1728_07330 or rbar:AWN76_001580 or gst:HW35_16095 or hhy:Halhy_4875

5. Ferrocytochrome C Oxygen Oxidoreductase (rxn31385_c)
   3 O2 + 12 H+ + 4 Cytochrome c2+ <=> 6 H2O + 4 Cytochrome c3+  (cytosol)

6. Pled (rxn26310_c), EC 2.7.7.65
   2 GTP <=> 2 PPi + 2 H+ + cdiGMP  (cytosol)
   Genes: dti:Desti_0042 or mev:Metev_1159 or fil:BN1229_v1_0342 or salq:SYNTR_2283 or gao:A2G06_00385 or spdr:G6053_08990

7. Phosphodiesterase (Misleading) (rxn26073_c), EC 3.1.4.52
   cdiGMP + H2O <=> 5'-Phosphoguanylyl(3'->5')guanosine + H+  (cytosol)
   Genes: zdf:AN401_00140 or mad:HP15_p187g91

8. Methanol Hydrogen Peroxide Oxidoreductase (rxn31397_c), EC 1.11.1.21, 1.11.1.6, 1.11.1.7
   Methanol + H2O2 => Formaldehyde + 2 H2O  (cytosol)
   Genes: heb:U063_1188 or hpl:HPB8_1087

9. Plastoquinol:oxidized-plastocyanin oxidoreductase (rxn12059_c), EC 1.10.9.1
   Plastoquinol-9 + 2 Oxidized plastocyanin <=> Plastoquinone A + 2 Reduced plastocyanin + 2 H+  (cytosol)
   Genes: gbm:Gbem_1088

10. Plastoquinol:oxidized-plastocyanin oxidoreductase (rxn11995_c), EC 1.10.9.1
   Plastoquinol-1 + 2 Oxidized plastocyanin <=> Plastoquinone-1 + 2 H+ + 2 Reduced plastocyanin  (cytosol)
   Genes: gbm:Gbem_1088

11. 2-oxoglutarate synthase (rxn31312_c), EC 1.2.7.3
   Succinyl-CoA + CO2 + H+ + Reducedferredoxin <=> CoA + 2-Oxoglutarate + Oxidizedferredoxin  (cytosol)
   Genes: hef:HPF16_0770 or heb:U063_0897 or heb:U063_0895 or hpy:HP0590

12. Oxalosuccinate Carboxy-Lyase (2-Oxoglutarate-Forming) (rxn05794_c), EC 1.1.1.42
   NADP + 2 H+ + Oxalosuccinate <=> NADPH + CO2 + 2-Oxoglutarate  (cytosol)

13. (FeFe)-hydrogenase (rxn35454_c), EC 1.12.7.2, 1.12.99.-
   2 H+ + 2 Reducedferredoxin <=> 2 Oxidizedferredoxin + H2  (cytosol)
   Genes: vai:BU251_04515 or atm:ANT_22050

14. E 4 Hydroxy 3 Methylbut 2 En 1 Yl Diphosphate Oxidized Ferredoxin Oxidoreductase Hydrating (rxn31548_c)
   10 H+ + 5 2-C-methyl-D-erythritol2-4-cyclodiphosphate + 2 Reducedferredoxin <=> 5 H2O + 5 1-Hydroxy-2-methyl-2-butenyl 4-diphosphate + 2 Oxidizedferredoxin  (cytosol)

15. rxn41598_c, EC 1.18.6.2
   40 H2O + 40 ATP + N2 + 12 Reduced-ferredoxins <=> 40 ADP + 40 Phosphate + 2 NH3 + 26 H+ + 3 H2 + 12 Oxidized-ferredoxins  (cytosol)

16. [enzyme]-S-sulfanylcysteine:tRNA-uridine sulfurtransferase(ATP-hydrolysing) (rxn14132_c), EC 2.8.1.4
   tRNA uridine + C15812 + ATP <=> tRNA containing s2U + C15811 + PPi + AMP  (cytosol)
   Genes: heb:U063_0016 or heb:U063_0274

17. Purine-Nucleoside:Phosphate Ribosyltransferase (rxn01684_c), EC 2.4.2.1
   Purine + Ribose 1-phosphate => Nebularine + Phosphate  (cytosol)
   Genes: heb:U063_0174

18. N-Acetylmuramoyl-Ala amidohydrolase (rxn02875_c), EC 3.5.1.28
   N-Acetylmuramoyl-Ala + H2O <=> N-Acetyl-D-muramoate + L-Alanine  (cytosol)
   Genes: heb:U063_1077 or bmyc:DJ92_3771 or kzo:NCTC404_02052

19. Protein biosynthesis (protein_rxn)
   0.05 L-Histidine + 0.5 L-Alanine + 0.25 L-Arginine + 0.5 L-Asparagine + 0.5 L-Aspartate + 0.05 L-Cysteine + 0.25 L-Glutamine + 0.5 L-Glutamate + 0.5 Glycine + 0.5 L-Isoleucine + 0.5 L-Leucine + 0.5 L-Lysine + 0.25 L-Methionine + 0.5 L-Phenylalanine + 0.25 L-Proline + 0.5 L-Serine + 0.5 L-Threonine + 0.05 L-Tryptophan + 0.25 L-Tyrosine + 0.5 L-Valine + H2O + 20 ATP => Protein biosynthesis + 20 ADP + 20 Phosphate  (cytosol)

20. Biomass Reaction (biomass_GmNeg)
   0.4 Protein biosynthesis + 0.15 RNA transcription + 0.05 DNA replication + 0.05 Lipid + 0.2 Cofactor Pool + 20 H2O + 20 ATP => Biomass + 20 ADP + 20 Phosphate  (cytosol)

21. Nicotinate Nucleotide Pyrophosphate Phosphoribosyltransferase Carboxylating (rxn31437_c)
   5 PRPP + 3 Quinolinate + H+ => 13 CO + 6 PPi + 3 Nicotinate ribonucleotide  (cytosol)
   Genes: heb:U063_0063

22. Aconitate Hydratase, Glyoxysome (rxn35518_c), EC 4.2.1.3
   Citrate <=> Isocitrate  (cytosol)
   Genes: heb:U063_1084

23. Glucose 6-Phosphate Dehydrogenase (G6P-A) (rxn35355_c), EC 1.1.1.49
   NADP + 6-O-phosphonato-alpha-D-glucopyranose <=> NADPH + H+ + 6-phospho-D-glucono-1-5-lactone  (cytosol)
   Genes: heb:U063_1417

24. CTP:tRNA cytidylyltransferase (rxn16221_c), EC 2.7.7.72
   tRNA with a 3' cytidine + CTP <=> tRNA with a 3' CC + PPi + H+  (cytosol)
   Genes: psor:RSJ16_14500

25. ATP:tRNA adenylyltransferase (rxn16223_c), EC 2.7.7.72
   tRNA with a 3' CC + ATP <=> tRNA with a 3' CCA end + PPi + H+  (cytosol)
   Genes: psor:RSJ16_14500

26. ATP:adenylylsulfate 3'-phosphotransferase (rxn03372_c), EC 2.7.1.25
   Adenylylselenate + ATP <=> 3'-Phosphoadenylylselenate + ADP + H+  (cytosol)
   Genes: aol:S58_11700 or pmob:HG718_01310 or bra:BRADO1063 or ahu:A6A40_03165

27. precorrin-6Y C5,15-methyltransferase (decarboxylating) (rxn04051_c), EC 2.1.1.132
   Cobalt-precorrin 6B + 2 S-Adenosyl-L-methionine <=> Cobalt-precorrin 8 + CO2 + 2 S-Adenosyl-homocysteine + H+  (cytosol)
   Genes: pbq:C3V37_02295

28. tRNA-guanine:queuine tRNA-ribosyltransferase (rxn06485_c), EC 2.4.2.29
   Base Q + tRNA guanine <=> tRNA queuine + Guanine  (cytosol)
   Genes: psf:PSE_3210 or heb:U063_0621

29. Monocarboxylic acid amide amidohydrolase (rxn06522_c), EC 3.5.1.4
   Monocarboxylic acid amide + H2O <=> NH3 + Carboxylic acid  (cytosol)
   Genes: hpa:HPAG1_0296

30. 3'(2'),5'-BISPHOSPHATE-NUCLEOTIDASE-RXN (rxn32810_c), EC 3.1.3.7
   Adenosine 3-5-bisphosphate + H2O => Phosphate + AMP  (cytosol)
   Genes: kst:KSMBR1_2007 or dal:Dalk_2742 or capn:CBG49_08815

31. NADH:(quinone-acceptor) oxidoreductase (rxn06429_c), EC 1.6.5.2
   Vitamin K + NADH + H+ <=> Reduced Vitamin K + NAD  (cytosol)
   Genes: nfl:COO91_09406

32. Atp:L-Selenomethione S-Adenosyltransferase (rxn03264_c), EC 2.5.1.6
   H2O + ATP + Selenomethionine <=> Se-Adenosylselenomethionine + Phosphate + PPi + H+  (cytosol)
   Genes: heb:U063_0537

33. dTDPglucose 4-epimerase (rxn32605_c), EC 5.1.3.2
   dTDPglucose <=> dTDP-galactose  (cytosol)
   Genes: heb:U063_1409

34. 3-Methyl-2-Oxobutanoate:Lipoamide Oxidoreductase(Decarboxylating And Acceptor-2-Methylpropanoylating) (rxn30541_c), EC 1.2.4.4
   Lipoamide + H+ + 3-Methyl-2-oxobutanoate => S-(2-Methylpropionyl)-dihydrolipoamide + CO2  (cytosol)
   Genes: vbs:EGM51_15505

35. 2-oxoisovalerate dehydrogenase, putative / 3-methyl-2-oxobutanoate dehydrogenase, putative / branched-chain alpha-keto acid dehydrogenase E1 alpha subunit, putative (rxn31250_c), EC 1.2.4.4
   2-Oxo-3-methylvalerate + H+ + Lipoamide <=> S-(2-Methylbutanoyl)-dihydrolipoamide + CO2  (cytosol)
   Genes: vbs:EGM51_15505

36. 4-Carboxy-4-hydroxy-2-oxoadipate hydro-lyase (rxn03272_c), EC 4.2.1.80
   4-Carboxy-4-hydroxy-2-oxoadipate <=> 4-Carboxy-2-oxo-3-hexenedioate + H2O  (cytosol)
   Genes: ebw:BWG_0239

37. 1.3.1.10-RXN (rxn37889_c), EC 1.3.1.104, 1.3.1.39
   Acyl-[acyl-carrier protein] + NADP <=> trans-2,3-Dehydroacyl-[acyl-carrier protein] + NADPH + H+  (cytosol)
   Genes: heb:U063_0535

38. ATP:N-acetyl-D-glucosamine 1-phosphotransferase (rxn15882_c), EC 2.7.1.162
   ATP + N-Acetyl-beta-D-glucosamine <=> 2-acetamido-2-deoxy-1-O-phosphonato-alpha-D-glucopyranose + ADP + H+  (cytosol)
   Genes: rva:Rvan_3095

39. O3-Acetyl-L-serine acetate-lyase (adding hydrogen sulfide) (rxn33241_c), EC 2.5.1.47, 2.5.1.49
   H2S2O3 + O-Acetyl-L-serine + trdrd <=> Sulfite + Acetate + H+ + L-Cysteine + trdox  (cytosol)
   Genes: heb:U063_0450

40. Hydrogen Sulfide Nadp Oxidoreductase (rxn31408_c)
   3 H2O + NADP + H2S <=> NADPH + 5 H+ + Sulfite  (cytosol)

41. (5-L-Glutamyl)-Peptide:Se-Methylselenocysteine 5-Glutamyltransferase (rxn06817_c), EC 2.3.2.2
   Se-Methylselenocysteine + (5-L-Glutamyl)-peptide <=> 5-L-Glutamyl-Se-methylselenocysteine + Peptide  (cytosol)
   Genes: heb:U063_1434

42. gamma-glutamyltranspeptidase family protein (rxn31675_c), EC 2.3.2.2
   Leukotriene C4 + H2O <=> LTD4 + 2-Aminoglutaric acid  (cytosol)
   Genes: heb:U063_1434

43. Gamma Glutamyl Beta Aminopropiononitrile Amidohydrolase (rxn31443_c)
   2-Aminoglutaric acid + H+ + L-3-Cyanoalanine => gamma-Glutamyl-3-aminopropiononitrile + H2O + CO2  (cytosol)
   Genes: heb:U063_1434

44. Fatty acid oxidation (n-C16:0) (rxn10104_c)
   7 NADH + PPi + AMP + 8 Acetyl-CoA + 8 H+ + 7 FADH2 => 7 H2O + ATP + 7 NAD + 8 CoA + 7 FAD + Palmitate  (cytosol)

45. Phospholipase A1 (phosphatidate, n-C16:0) (periplasm) (rxn09126_c), EC 3.1.1.32
   1,2-dihexadecanoyl-sn-glycerol 3-phosphate + H2O <=> 2-hexadecanoyl-sn-glycerol 3-phosphate + H+ + Palmitate  (cytosol)

46. Lysophospholipase L2 (2-acylglycerophosphotidate, n-C16:0) (rxn08820_c), EC 3.1.1.5
   H2O + 2-hexadecanoyl-sn-glycerol 3-phosphate <=> 2 H+ + Glycerol-3-phosphate + Palmitate  (cytosol)

47. Lysophospholipase L1 (2-acylglycerophosphotidate, n-C18:0) (periplasm) (rxn08801_c), EC 3.1.1.5
   1-octadecanoyl-sn-glycerol 3-phosphate + H2O <=> ocdca + H+ + Glycerol-3-phosphate  (cytosol)

48. Lysophospholipase L2 (2-acylglycerophosphotidate, n-C14:0) (rxn08818_c), EC 3.1.1.5
   2-tetradecanoyl-sn-glycerol 3-phosphate + H2O <=> Myristic acid + 2 H+ + Glycerol-3-phosphate  (cytosol)

49. Phosphatidylglycerol synthase (n-C14:0) (rxn09109_c), EC 2.7.8.5
   CDP-1,2-ditetradecanoylglycerol + Glycerol-3-phosphate <=> Phosphatidylglycerophosphate ditetradecanoyl + CMP  (cytosol)

50. Lipid composition (lipid_rxn)
   0.005 Phosphatidylglycerophosphate ditetradecanoyl + 0.005 Phosphatidylglycerophosphate dihexadecanoyl + 0.005 Phosphatidylglycerol dioctadecanoyl + 0.005 Diglucosyl-1,2 dipalmitoylglycerol + 0.005 Diglucosyl-1,2 dimyristoylglycerol + 0.005 Monoglucosyl-1,2 dipalmitoylglycerol + 0.005 Monoglucosyl-1,2 dimyristoylglycerol => Lipid  (cytosol)

51. Phosphatidylglycerol synthase (n-C16:0) (rxn09111_c), EC 2.7.8.5
   CDP-1,2-dihexadecanoylglycerol + Glycerol-3-phosphate <=> Phosphatidylglycerophosphate dihexadecanoyl + CMP  (cytosol)

52. Diphosphate:Glycerol 1-Phosphotransferase (rxn00767_c), EC 2.7.1.79
   PPi + Glycerol <=> Phosphate + H+ + Glycerol-3-phosphate  (cytosol)

53. Phospholipase A1 (phosphatidate, n-C14:0) (periplasm) (rxn09124_c), EC 3.1.1.32
   H2O + 1,2-ditetradecanoyl-sn-glycerol 3-phosphate <=> H+ + Myristic acid + 2-tetradecanoyl-sn-glycerol 3-phosphate  (cytosol)

54. Phospholipase A2 (phosphatidate, n-C18:0) (periplasm) (rxn09149_c), EC 3.1.1.4
   H2O + 1,2-dioctadecanoyl-sn-glycerol 3-phosphate <=> 2 H+ + ocdca + 1-octadecanoyl-sn-glycerol 3-phosphate  (cytosol)

55. Cofactor Pool (cofactor_rxn)
   0.005 Folate + 0.005 Mn2+ + 0.005 K+ + 0.005 Cl- + 0.005 BIOT + 0.005 PAN + 0.005 Pyridoxol + 0.005 Nicotinamide + 0.005 ABEE + 0.005 Riboflavin + 0.005 Thiamin + 0.005 Co2+ + 0.005 Mg + 0.005 Na+ + 0.005 Ca2+ + 0.005 Fe2+ + 0.005 Acetyl-CoA + 0.0005 CoA + 0.0005 FAD + 0.005 NAD + 0.005 NADH + 0.005 NADP + 0.005 NADPH + 0.005 ATP + 0.005 ADP + 0.5 Phosphate + 0.005 PPi + 0.005 GTP + 0.005 GDP => Cofactor Pool  (cytosol)

56. DNA replication (dna_rxn)
   dATP + 0.5 dCTP + TTP + 0.5 dGTP + 4 ATP + H2O => DNA replication + 4 ADP + 4 Phosphate + PPi  (cytosol)

57. CDP-Diacylglycerol pyrophostatase (n-C14:0) (rxn08200_c), EC 3.6.1.26
   CDP-1,2-ditetradecanoylglycerol + H2O <=> 1,2-ditetradecanoyl-sn-glycerol 3-phosphate + CMP + H+  (cytosol)

58. diacylglycerol kinase (n-C14:0) (rxn08295_c), EC 2.7.1.107
   ATP + 1,2-Diacyl-sn-glycerol ditetradecanoyl <=> ADP + 1,2-ditetradecanoyl-sn-glycerol 3-phosphate  (cytosol)

59. protoporphyrinogen oxidase (anaerobic) (rxn09180_c), EC 1.3.3.4
   3 Fumarate + ProtoporphyrinogenIX <=> 3 Succinate + Protoporphyrin  (cytosol)

60. protoporphyrinogen oxidase anaerobic (rxn13893_c)
   ProtoporphyrinogenIX <=> 6 H+ + Protoporphyrin  (cytosol)

61. RNA transcription (rna_rxn)
   0.5 CTP + 0.5 UTP + 2 ATP + 0.5 GTP + H2O => RNA transcription + 2 ADP + 2 Phosphate + PPi  (cytosol)

62. myristoyl-UDP-glucosyltransferase (monoglucosyl) (rxn10281_c)
   1,2-Diacyl-sn-glycerol ditetradecanoyl + UDP-glucose <=> UDP + Monoglucosyl-1,2 dimyristoylglycerol  (cytosol)

63. myristoyl-UDP-glucosyltransferase (diglucosyl) (rxn10272_c)
   Monoglucosyl-1,2 dimyristoylglycerol + UDP-glucose <=> Diglucosyl-1,2 dimyristoylglycerol + UDP  (cytosol)

64. Methenyltetrahydrofolate cyclohydrolase (rxn34053_c), EC 3.5.4.9
   H2O + 5-Methyltetrahydrofolate => 4 H+ + 10-Formyltetrahydrofolate  (cytosol)

65. rxn40643_c, EC 1.14.14.47
   4 O2 + 2 L-Arginine + 4 H+ + 3 Reduced-flavodoxins <=> 4 H2O + 2 Citrulline + 2 NO + 3 Oxidized-flavodoxins  (cytosol)

66. Nitric Oxide,Nad(P)H:Oxygen Oxidoreductase (rxn20769_c), EC 1.14.12.17
   2 NO + NADH-P-OR-NOP + 2 O2 <=> NAD(P)+ + H+ + 2 Nitrate  (cytosol)

67. Nitrite:Nitrite Oxidoreductase (rxn16597_c), EC 1.7.6.1
   3 Nitrite <=> H2O + H+ + Nitrate + 2 NO  (cytosol)

68. Sodium Pump (rxn18910_c), EC 3.6.3.9, 7.2.2.l
   H2O [extracellular] + ATP [cytosol] + 2 K+ [extracellular] + 3 Na+ [extracellular] <=> ADP [cytosol] + Phosphate [cytosol] + H+ [cytosol] + 2 K+ [cytosol] + 3 Na+ [cytosol]

69. diacylglycerol kinase (n-C16:0) (rxn34879_c), EC 2.7.1.107
   1,2-Diacyl-sn-glycerol dihexadecanoyl + ATP <=> ADP + 1,2-dihexadecanoyl-sn-glycerol 3-phosphate  (cytosol)

70. CDP-Diacylglycerol pyrophostatase (n-C16:0) (rxn08202_c), EC 3.6.1.26
   CDP-1,2-dihexadecanoylglycerol + H2O <=> CMP + H+ + 1,2-dihexadecanoyl-sn-glycerol 3-phosphate  (cytosol)

71. Hydrogen selenide:NADP+ oxidoreductase (rxn06418_c), EC 1.8.1.2
   3 H2O + 3 NADPH + Selenide <=> 3 NADP + 10 H+ + Selenite  (cytosol)

72. Fatty acid oxidation (tetradecanoate) (rxn10105_c)
   6 NADH + PPi + AMP + 7 Acetyl-CoA + 7 H+ + 6 FADH2 => 6 H2O + ATP + 6 NAD + 7 CoA + 6 FAD + Myristic acid  (cytosol)

73. Fatty acid oxidation (octadecanoate) (rxn10106_c)
   8 NADH + PPi + AMP + 9 Acetyl-CoA + 9 H+ + 8 FADH2 => 8 H2O + ATP + 8 NAD + 9 CoA + 8 FAD + ocdca  (cytosol)

74. palmitoyl-UDP-glucosyltransferase (monoglucosyl) (rxn10280_c)
   UDP-glucose + 1,2-Diacyl-sn-glycerol dihexadecanoyl <=> UDP + Monoglucosyl-1,2 dipalmitoylglycerol  (cytosol)

75. palmitoyl-UDP-glucosyltransferase (diglucosyl) (rxn10271_c)
   Monoglucosyl-1,2 dipalmitoylglycerol + UDP-glucose <=> Diglucosyl-1,2 dipalmitoylglycerol + UDP  (cytosol)

76. biotin carboxylase (rxn34708_c), EC 6.3.4.14
   Holo-[carboxylase] + ATP + H2CO3 <=> Carboxybiotin-carboxyl-carrier protein + ADP + Phosphate + H+  (cytosol)
   Genes: heb:U063_1396

77. Acetyl-Coa Carboxylase (Biotin-Dependent) (rxn34705_c), EC 6.4.1.2
   Acetyl-CoA + Carboxybiotin-carboxyl-carrier protein <=> Malonyl-CoA + Holo-[carboxylase]  (cytosol)
   Genes: hps:HPSH_04090 or hpg:HPG27_898

78. cardiolipin hydrolase (periplasm, n-C18:0) (rxn08224_c)
   cardiolipin tetraoctadecanoyl + H2O <=> 1,2-dioctadecanoyl-sn-glycerol 3-phosphate + Phosphatidylglycerol dioctadecanoyl  (cytosol)

79. cardiolipin synthase (periplasmic, n-C18:0) (rxn08231_c)
   2 Phosphatidylglycerol dioctadecanoyl <=> Glycerol + cardiolipin tetraoctadecanoyl  (cytosol)

Genes: jpo:G7058_10880, zdf:AN401_00140, mad:HP15_p187g91, rhj:HZY79_12550, hpy:HP1583, heb:U063_0429, gim:F1728_07330, rbar:AWN76_001580, gst:HW35_16095, hhy:Halhy_4875, dti:Desti_0042, mev:Metev_1159, fil:BN1229_v1_0342, salq:SYNTR_2283, gao:A2G06_00385, spdr:G6053_08990, heb:U063_1188, hpl:HPB8_1087, gbm:Gbem_1088, hef:HPF16_0770, heb:U063_0897, heb:U063_0895, hpy:HP0590, heb:U063_0016, heb:U063_0274, heb:U063_0174, heb:U063_1077, bmyc:DJ92_3771, kzo:NCTC404_02052, heb:U063_0063, heb:U063_1084, heb:U063_1417, psor:RSJ16_14500, vai:BU251_04515, atm:ANT_22050, aol:S58_11700, pmob:HG718_01310, bra:BRADO1063, ahu:A6A40_03165, pbq:C3V37_02295, psf:PSE_3210, heb:U063_0621, heb:U063_1396, hpa:HPAG1_0296, kst:KSMBR1_2007, dal:Dalk_2742, capn:CBG49_08815, nfl:COO91_09406, heb:U063_0537, hps:HPSH_04090, hpg:HPG27_898, heb:U063_1409, vbs:EGM51_15505, ebw:BWG_0239, heb:U063_0535, rva:Rvan_3095, heb:U063_0450, heb:U063_1434